Starch and sucrose metabolism in Gardnerella vaginalis
Subsystem of 2702.437 (emmamglass/bacterialvaginosis_interactions), a genome-scale metabolic model of Gardnerella vaginalis. It holds 12 reactions and 15 genes.
The model file names no subsystems; reactions are grouped by the subsystem or pathway that their identifiers have in BiGG, VMH, KEGG or MetaCyc, so a group may be only a fragment of its pathway.
The model names genes by KEGG entries, such as gvg:HMPREF0421_21288. These are probably homologs, not this organism's own genes.

- Glucose-1-phosphate + Amylose <=> Phosphate + Starch in the cytosol. 1,4-alpha-D-Glucan:orthophosphate alpha-D-glucosyltransferase (EC 2.4.1.1), encoded by gvg:HMPREF0421_21288 or gvg:HMPREF0421_20239 or gvg:HMPREF0421_20237 or cpf:CPF_1087 or gvh:HMPREF9231_0024 or gva:HMPREF0424_0610 or gvh:HMPREF9231_0306 or ppac:PAP_09225.
- Brachiose + H2O <=> beta-D-Glucose + ALPHA-D-GLUCOSE in the cytosol. Isomaltose 6-alpha-D-glucanohydrolase (EC 3.2.1.10), encoded by gvg:HMPREF0421_20204.
- CELB + H2O <=> 2 beta-D-Glucose in the cytosol. Cellobiose Glucohydrolase (EC 3.2.1.21), encoded by noa:BKM31_32915.
- H2O + Maltose <=> 2 ALPHA-D-GLUCOSE in the cytosol. maltose glucohydrolase (EC 3.2.1.20), encoded by gwc:GWCH70_0704.
- H2O + Sucrose <=> FRUCTOSE + ALPHA-D-GLUCOSE in the cytosol. R06088 (EC 3.2.1.20, 3.2.1.26, 3.2.1.48), encoded by gwc:GWCH70_0704.
- H2O + Cellopentaose <=> Cellotetraose + ALPHA-D-GLUCOSE in the cytosol. 1,4-beta-D-Glucan glucohydrolase (EC 3.2.1.74), no gene assigned.
- Celloheptaose + H2O <=> Cellohexaose + ALPHA-D-GLUCOSE in the cytosol. 1,4-beta-D-Glucan glucohydrolase (EC 3.2.1.74), no gene assigned.
- Cellohexaose + H2O <=> Cellopentaose + D-Glucose in the cytosol. 1,4-beta-D-Glucan glucohydrolase (EC 3.2.1.74), no gene assigned.
- D-Glucoside + H2O <=> ROH + D-Glucose in the cytosol. D-Glucoside glucohydrolase (EC 3.2.1.21), encoded by noa:BKM31_32915.
- ATP + FRUCTOSE <=> ADP + H+ + 6-O-phosphonato-beta-D-fructofuranose in the cytosol. Hexokinase (EC 2.7.1.1, 2.7.1.4), encoded by gvh:HMPREF9231_0350.
- Maltose <=> TRHL in the cytosol. Maltose alpha-D-glucosylmutase (EC 5.4.99.16), encoded by gvg:HMPREF0421_20243.
- beta-D-Glucose 1-phosphate <=> beta-D-Glucose 6-phosphate in the cytosol. beta-D-Glucose 1-phosphate 1,6-phosphomutase (EC 5.4.2.6), encoded by aarg:Aargi30884_05980 or mbu:Mbur_1556.

Genes: gvg:HMPREF0421_21288, gvg:HMPREF0421_20239, gvg:HMPREF0421_20237, cpf:CPF_1087, gvh:HMPREF9231_0024, gva:HMPREF0424_0610, gvh:HMPREF9231_0306, ppac:PAP_09225, gvg:HMPREF0421_20204, gvg:HMPREF0421_20243, aarg:Aargi30884_05980, mbu:Mbur_1556, noa:BKM31_32915, gwc:GWCH70_0704, gvh:HMPREF9231_0350